Cardiolipin Biosynthesis CL(16:0/18:1(11Z)/18:1(11Z)/20:1(11Z)) (PW012606)

Organism: Saccharomyces cerevisiae S288C
Source: YMDB

Proteins:
Probable 1-acyl-sn-glycerol-3-phosphate acyltransferase (SLC1, YDL052C, P33333); Glycerol-3-phosphate O-acyltransferase 1 (GPT1, YBL011W, P32784); Glycerol-3-phosphate O-acyltransferase 2 (GPT2, YKR067W, P36148); Lysophospholipid acyltransferase (ALE1, YOR175C, Q08548); CDP-diacylglycerol--glycerol-3-phosphate 3-phosphatidyltransferase (PGS1, YCL004W, P25578); Phosphatidate cytidylyltransferase (CDS1, YBR029C, P38221); Cardiolipin synthase (CRD1, YDL142C, Q07560); Lipase 5 (TGL5, YOR081C, Q12043); Lipase 4 (TGL4, YKR089C, P36165); Phosphatidylglycerophosphatase GEP4, mitochondrial (GEP4, YHR100C, P38812); Taz1p (N1NWI7); Cld1p (N1P9W4); Mitochondrial distribution and morphology protein 35 (MDM35, YKL053C-A, O60200); Mitochondrial distribution and morphology protein 10 (MDM10, YAL010C, P18409); Maintenance of mitochondrial morphology protein 1 (MMM1, YLL006W, P41800); Mitochondrial distribution and morphology protein 34 (MDM34, YGL219C, P53083); Phosphatidate cytidylyltransferase, mitochondrial (TAM41, YGR046W, P53230); Protein UPS1, mitochondrial (UPS1, YLR193C, Q05776); Lysophosphatidic acid:oleoyl-CoA acyltransferase 1 (LOA1, YPR139C, Q06508); Mitochondrial distribution and morphology protein 12 (MDM12, YOL009C, Q92328)

Metabolites:
Coenzyme A; Glycerol 3-phosphate; Pyrophosphate; LPA(16:0/0:0); Cytidine triphosphate; Palmityl-CoA; Dihydroxyacetone phosphate; Cytidine monophosphate; NADPH; NADP; hexadec-2-enoyl-CoA; palmitoyl-CoA; hydron; water; phosphate; PA(16:0/16:1(9Z)); CL(16:0/18:1(11Z)/18:1(11Z)/20:1(11Z)); 1-MLCL(0:0/16:0/16:0/16:0); 2-MLCL(16:0/16:0/16:0/0:0); CDP-DG(16:0/18:1(11Z)); CDP-DG(18:1(11Z)/20:1(11Z)); PA(16:0/18:1(11Z)); PGP(16:0/18:1(11Z)); PG(16:0/18:1(11Z)); Glycerone phosphate

Reactions of these enzymes among the pathway's metabolites:
1. PA(16:0/18:1(11Z)) + Hydrogen Ion + Cytidine triphosphate => Pyrophosphate + CDP-DG(16:0/18:1(11Z)); enzyme: Phosphatidate cytidylyltransferase (CDS1), Phosphatidate cytidylyltransferase, mitochondrial (TAM41)
2. CDP-DG(16:0/18:1(11Z)) + Glycerol 3-phosphate => PGP(16:0/18:1(11Z)) + Hydrogen Ion + Cytidine monophosphate; enzyme: CDP-diacylglycerol--glycerol-3-phosphate 3-phosphatidyltransferase (PGS1)
3. PGP(16:0/18:1(11Z)) + Water => Phosphate + PG(16:0/18:1(11Z)); enzyme: Phosphatidylglycerophosphatase GEP4, mitochondrial (GEP4)
4. PG(16:0/18:1(11Z)) + CDP-DG(18:1(11Z)/20:1(11Z)) => Cytidine monophosphate + Hydrogen Ion + CL(16:0/18:1(11Z)/18:1(11Z)/20:1(11Z)); enzyme: Cardiolipin synthase (CRD1)
5. CL(16:0/18:1(11Z)/18:1(11Z)/20:1(11Z)) => 1-MLCL(0:0/16:0/16:0/16:0); enzyme: Cld1p (N1P9W4)
6. 2-MLCL(16:0/16:0/16:0/0:0) => CL(16:0/18:1(11Z)/18:1(11Z)/20:1(11Z)); enzyme: Taz1p (N1NWI7)